Path2Models BMID000000141821: Biosynthesis of ansamycins
Organism: Salmonella schwarzengrund (strain CVM19633)
1 reaction and 4 genes.
The model assigns no subsystems; reactions are grouped by the KEGG pathway of their KEGG reaction, so a group may be only a fragment of its pathway. Arrows are two-way because the pipeline did not curate directions.

1. sedoheptulose-7-phosphate:D-glyceraldehyde-3-phosphate glycolaldehydetransferase (MNXR60191_i), EC 2.2.1.-, 2.2.1.1
   sedoheptulose 7-phosphate(2-) + 1-deoxy-1-imino-D-erythrose 4-phosphate <=> 3-amino-3-deoxy-D-fructose 6-phosphate + D-ribose 5-phosphate  (intracellular)
   Genes: SeSA_A2569 or SeSA_A2570 or SeSA_A2707 or SeSA_A3256